Stanieria-Cyanosphaera (paromita98/RECONSTRUCTION-OF-GENOME-SCALE-METABOLIC-MODEL): suberin monomers biosynthesis
Organism: Stanieria cyanosphaera
55 reactions and 3 genes.

reaction | equation | compartment | EC | gene rule | PMID
L-phenylalanine ammonia-lyase (trans-cinnamate-forming) | L-Phenylalanine => NH3 + (E)-Cinnamate | cytosol | 4.3.1.25, 4.3.1.24 | NC_019748_1_243890_245572 | -
trans-Cinnamate:CoA ligase (AMP-forming) | ATP + CoA + (E)-Cinnamate => PPi + H+ + AMP + Cinnamoyl-CoA | cytosol | 6.2.1.12 | NC_019748_1_2945471_2947585 | -
Butanoate:CoA ligase (AMP-forming) | ATP + CoA + Butyrate => PPi + H+ + AMP + Butyryl-CoA | cytosol | 6.2.1.3 | - | -
4-Coumarate:CoA ligase (AMP-forming) | ATP + CoA + 4-Coumarate => PPi + H+ + AMP + 4-Coumaroyl-CoA | cytosol | 6.2.1.12 | NC_019748_1_2945471_2947585 | -
Caffeate:CoA ligase (AMP-forming) | ATP + CoA + Caffeate => PPi + H+ + AMP + Caffeoyl-CoA | cytosol | 6.2.1.12 | NC_019748_1_2945471_2947585 | -
Ferulate:CoA ligase (AMP-forming) | ATP + CoA + Ferulate => PPi + H+ + AMP + Feruloyl-CoA | cytosol | 6.2.1.34 | NC_019748_1_245794_247245 or NC_019748_1_2945471_2947585 | -
Feruloyl-CoA:tyramine N-(hydroxycinnamoyl)transferase | Tyramine + Feruloyl-CoA => H+ + CoA + N-Feruloyltyramine | cytosol | 2.3.1.110 | - | -
Sinapate:CoA ligase (AMP-forming) | ATP + CoA + Sinapate => PPi + H+ + AMP + Sinapoyl-CoA | cytosol | 6.2.1.12 | NC_019748_1_2945471_2947585 | -
4-coumarate:CoA ligase (AMP-forming) | ATP + CoA + 5-Hydroxyferulate => PPi + AMP + 5-Hydroxyferuloyl-CoA | cytosol | 6.2.1.12 | NC_019748_1_2945471_2947585 | -
FACOAL140(ISO) | ATP + CoA + fa1 => PPi + AMP + fa1coa | cytosol | 6.2.1.3 | - | -
FACOAL150(anteiso) | ATP + CoA + fa4 => PPi + AMP + fa4coa | cytosol | 6.2.1.3 | - | -
FACOAL150(ISO) | ATP + CoA + fa3 => PPi + AMP + fa3coa | cytosol | 6.2.1.3 | - | -
FACOAL160(ISO) | ATP + CoA + fa6 => PPi + AMP + fa6coa | cytosol | 6.2.1.3 | - | -
FACOAL170(anteiso) | ATP + CoA + fa12 => PPi + AMP + fa12coa | cytosol | 6.2.1.3 | - | -
FACOAL170(ISO) | ATP + CoA + fa11 => PPi + AMP + fa11coa | cytosol | 6.2.1.3 | - | -
fatty-acid-CoA ligase (decanoate transport via vectoral Co-A coupling) | ATP [cytosol] + CoA [cytosol] + H+ [extracellular space] + Decanoate [extracellular space] => PPi [cytosol] + 2 H+ [cytosol] + AMP [cytosol] + Decanoyl-CoA [cytosol] | several | 6.2.1.3 | - | -
decanoyl-CoA hydrolase | H2O + Decanoyl-CoA => H+ + CoA + Decanoate | cytosol | 3.1.2.2 | - | -
fatty-acid--CoA ligase (decanoate), peroxisomal | ATP + CoA + Decanoate => PPi + H+ + AMP + Decanoyl-CoA | cytosol | 6.2.1.3 | - | -
fatty-acid-CoA ligase (dodecanoate transport via vectoral Co-A coupling) | ATP [cytosol] + CoA [cytosol] + H+ [extracellular space] + ddca [extracellular space] => PPi [cytosol] + 2 H+ [cytosol] + AMP [cytosol] + Lauroyl-CoA [cytosol] | several | 6.2.1.3 | - | -
lauroyl-CoA hydrolase | H2O + Lauroyl-CoA => H+ + CoA + ddca | cytosol | 3.1.2.2 | - | -
acyl-coenzyme A ligase | ATP + CoA + ddca => PPi + H+ + AMP + Lauroyl-CoA | cytosol | 6.2.1.3 | - | -
fatty-acid-CoA ligase (tetradecanoate transport via vectoral Co-A coupling) | ATP [cytosol] + CoA [cytosol] + H+ [extracellular space] + Myristic acid [extracellular space] => PPi [cytosol] + 2 H+ [cytosol] + AMP [cytosol] + Myristoyl-CoA [cytosol] | several | 6.2.1.3 | - | -
myristoyl-CoA hydrolase | H2O + Myristoyl-CoA => H+ + CoA + Myristic acid | cytosol | 3.1.2.2 | - | -
acyl-coenzyme A ligase | ATP + CoA + Myristic acid => PPi + H+ + AMP + Myristoyl-CoA | cytosol | 6.2.1.3 | - | -
fatty-acid-CoA ligase (tetradecenoate transport via vectoral Co-A coupling) | ATP [cytosol] + CoA [cytosol] + H+ [extracellular space] + tetradecenoate [extracellular space] => PPi [cytosol] + H+ [cytosol] + AMP [cytosol] + Tetradecenoyl-CoA [cytosol] | several | 6.2.1.3 | - | -
fatty-acid-CoA ligase (hexadecanoate transport via vectoral Co-A coupling) | ATP [cytosol] + CoA [cytosol] + H+ [extracellular space] + Palmitate [extracellular space] => PPi [cytosol] + 2 H+ [cytosol] + AMP [cytosol] + Palmitoyl-CoA [cytosol] | several | 6.2.1.3 | - | -
Palmitoyl-CoA hydrolase | H2O + Palmitoyl-CoA => H+ + CoA + Palmitate | cytosol | 3.1.2.2 | - | -
Palmitate:CoA ligase (AMP-forming) | ATP + CoA + Palmitate => PPi + H+ + AMP + Palmitoyl-CoA | cytosol | 6.2.1.3 | - | -
fatty-acid-CoA ligase (hexadecenoate transport via vectoral Co-A coupling) | ATP [cytosol] + CoA [cytosol] + H+ [extracellular space] + hexadecenoate [extracellular space] => PPi [cytosol] + H+ [cytosol] + AMP [cytosol] + Hexadecenoyl-CoA [cytosol] | several | 6.2.1.3 | - | -
fatty-acid-CoA ligase (octadecanoate transport via vectoral Co-A coupling) | ATP [cytosol] + CoA [cytosol] + H+ [extracellular space] + ocdca [extracellular space] => PPi [cytosol] + 2 H+ [cytosol] + AMP [cytosol] + strcoa [cytosol] | several | 6.2.1.3 | - | -
Stearoyl-CoA hydrolase | H2O + strcoa => H+ + CoA + ocdca | cytosol | 3.1.2.2 | - | -
acyl-coenzyme A ligase | ATP + CoA + ocdca => PPi + H+ + AMP + strcoa | cytosol | 6.2.1.3 | - | -
fatty-acid-CoA ligase (octadecenoate transport via vectoral Co-A coupling) | ATP [cytosol] + CoA [cytosol] + H+ [extracellular space] + octadecenoate [extracellular space] => PPi [cytosol] + H+ [cytosol] + AMP [cytosol] + Octadecenoyl-CoA [cytosol] | several | 6.2.1.3 | - | -
fatty-acid-CoA ligase (hexanoate transport via vectoral Co-A coupling) | ATP [cytosol] + CoA [cytosol] + H+ [extracellular space] + Hexanoate [extracellular space] => PPi [cytosol] + 2 H+ [cytosol] + AMP [cytosol] + Hexanoyl-CoA [cytosol] | several | 6.2.1.3 | - | -
fatty-acid-CoA ligase (octanoate transport via vectoral Co-A coupling) | ATP [cytosol] + CoA [cytosol] + H+ [extracellular space] + octanoate [extracellular space] => PPi [cytosol] + 2 H+ [cytosol] + AMP [cytosol] + Octanoyl-CoA [cytosol] | several | 6.2.1.3 | - | -
octanoyl-CoA ligase | ATP + CoA + octanoate => PPi + H+ + AMP + Octanoyl-CoA | cytosol | 6.2.1.3 | - | -
fatty-acid--CoA ligase (octadecynoate) | ATP + CoA + octadecynoate => PPi + AMP + Octadecynoyl-CoA | cytosol | 6.2.1.3 | - | -
fatty-acid--CoA ligase (Iso-C16:1) | ATP + CoA + Fatty acid (Iso-C16:1) <=> PPi + H+ + AMP + Iso-C16:1 CoA | cytosol | 6.2.1.3 | - | -
fatty-acid--CoA ligase (anteiso-C17:1) | ATP + CoA + Fatty acid (Anteiso-C17:1) <=> PPi + H+ + AMP + Anteiso-C17:1 CoA | cytosol | 6.2.1.3 | - | -
fatty-acid--CoA ligase (Iso-C17:1) | ATP + CoA + Fatty acid (Iso-C17:1) <=> PPi + H+ + AMP + Iso-C17:1 CoA | cytosol | 6.2.1.3 | - | -
fatty-acid--CoA ligase (Iso-C14:0) | ATP + CoA + fa1 => PPi + AMP + Iso-C14:0 CoA | cytosol | 6.2.1.3 | - | -
fatty-acid--CoA ligase (anteiso-C15:0) | ATP + CoA + fa4 => PPi + AMP + Anteiso-C15:0 CoA | cytosol | 6.2.1.3 | - | -
fatty-acid--CoA ligase (Iso-C15:0) | ATP + CoA + fa3 => PPi + AMP + Iso-C15:0 CoA | cytosol | 6.2.1.3 | - | -
fatty-acid--CoA ligase (Iso-C16:0) | ATP + CoA + fa6 => PPi + AMP + Iso-C16:0 CoA | cytosol | 6.2.1.3 | - | -
fatty-acid--CoA ligase (Iso-C17:0) | ATP + CoA + fa11 => PPi + AMP + Iso-C17:0 CoA | cytosol | 6.2.1.3 | - | -
Icosanoyl-CoA hydrolase | H2O + Icosanoyl-CoA => 2 H+ + CoA + Arachidic acid | cytosol | 3.1.2.2 | - | -
Oleoyl-CoA hydrolase | H2O + Oleoyl-CoA => H+ + CoA + Oleate | cytosol | 3.1.2.2 | - | -
acyl coa transferase (c18:1(c9)) | ATP + CoA + Oleate => PPi + H+ + AMP + cis-octadec-9-enoyl-coa | cytosol | 6.2.1.3 | - | -
Linoleoyl-CoA hydrolase | H2O + Linoleoyl-CoA => 2 H+ + CoA + Linoleate | cytosol | 3.1.2.2 | - | -
rxn11713 | H2O + alpha-Linolenoyl-CoA => 2 H+ + CoA + Linolenate | cytosol | 3.1.2.2 | - | -
rxn11714 | H2O + (5Z,8Z,11Z,14Z,17Z)-Icosapentaenoyl-CoA => 2 H+ + CoA + Eicosapentaenoic acid | cytosol | 3.1.2.2 | - | -
rxn11715 | H2O + (4Z,7Z,10Z,13Z,16Z,19Z)-Docosahexaenoyl-CoA => 2 H+ + CoA + Docosahexaenoic acid | cytosol | 3.1.2.2 | - | -
rxn11716 | H2O + gamma-Linolenoyl-CoA => 2 H+ + CoA + Gamolenic acid | cytosol | 3.1.2.2 | - | -
rxn11717 | H2O + 8,11,14-Icosatrienoyl-CoA => 2 H+ + CoA + 8,11,14-Icosatrienoate | cytosol | 3.1.2.2 | - | -
rxn11718 | H2O + Arachidonyl-CoA => 2 H+ + CoA + Arachidonate | cytosol | 3.1.2.2 | - | -